A KEGG organism pathway
Organism: Ruegeria conchae (Prokaryotes > Bacteria > Alphaproteobacteria > Ruegeria)
Derived from the reference map by orthology, which does not show that the pathway is active here.

[Reaction sequence 1 (genes listed for only part of it)]
1) 3,4-Dihydroxyphenylacetate => 2-Hydroxy-5-carboxymethylmuconate semialdehyde. 3,4-Dihydroxyphenylacetate + Oxygen <=> 2-Hydroxy-5-carboxymethylmuconate semialdehyde (R03303, EC 1.13.11.15). Catalysed by 3,4-dihydroxyphenylacetate 2,3-dioxygenase: hpaD (K3740_22695).
2) 2-Hydroxy-5-carboxymethylmuconate semialdehyde => 5-Carboxymethyl-2-hydroxymuconate. 2-Hydroxy-5-carboxymethylmuconate semialdehyde + NAD+ + H2O <=> 5-Carboxymethyl-2-hydroxymuconate + NADH + H+ (R04418, EC 1.2.1.60). Catalysed by 5-carboxymethyl-2-hydroxymuconic-semialdehyde dehydrogenase: hpaE (K3740_22690).
3) 5-Carboxymethyl-2-hydroxymuconate <=> 5-Carboxy-2-oxohept-3-enedioate (R04379, EC 5.3.3.10). Catalysed by 5-carboxymethyl-2-hydroxymuconate isomerase: K3740_22685.
4) 5-Carboxy-2-oxohept-3-enedioate => 2-Hydroxyhepta-2,4-dienedioate. Reaction R04380. No gene is listed for this step.
5) 2-Hydroxyhepta-2,4-dienedioate => 2-Oxohept-3-enedioate. Reaction R04134. No gene is listed for this step.

[Reaction sequence 2 (genes listed for only part of it)]
1) Catechol => cis,cis-Muconate. Reaction R00817. No gene is listed for this step.
2) cis,cis-Muconate <=> (S)-5-Oxo-2,5-dihydrofuran-2-acetate (R06989, EC 5.5.1.1). Catalysed by muconate cycloisomerase: K3740_22660.
3) (S)-5-Oxo-2,5-dihydrofuran-2-acetate => 2-Oxo-2,3-dihydrofuran-5-acetate. Reaction R06990. No gene is listed for this step.
4) 2-Oxo-2,3-dihydrofuran-5-acetate => 3-Oxoadipate. 2-Oxo-2,3-dihydrofuran-5-acetate + H2O <=> 3-Oxoadipate (R02991, EC 3.1.1.24). Catalysed by 3-oxoadipate enol-lactonase: pcaD (K3740_14605).

[Further reactions]
- trans-Cinnamate => cis-3-(3-Carboxyethenyl)-3,5-cyclohexadiene-1,2-diol. trans-Cinnamate + Oxygen + NADH + H+ <=> cis-3-(3-Carboxyethenyl)-3,5-cyclohexadiene-1,2-diol + NAD+ (R06783, EC 1.14.12.19). Catalysed by 3-phenylpropionate/trans-cinnamate dioxygenase ferredoxin reductase component: K3740_16735.
- trans-3-Hydroxycinnamate => trans-2,3-Dihydroxycinnamate. trans-3-Hydroxycinnamate + Oxygen + NADH + H+ <=> trans-2,3-Dihydroxycinnamate + H2O + NAD+ (R06787, EC 1.14.13.127). Catalysed by 3-(3-hydroxy-phenyl)propionate hydroxylase: K3740_03105, K3740_03670.
- Naphthalene => cis-1,2-Dihydronaphthalene-1,2-diol. Naphthalene + Oxygen + NADH + H+ <=> cis-1,2-Dihydronaphthalene-1,2-diol + NAD+ (R02968, EC 1.14.12.12). Catalysed by naphthalene 1,2-dioxygenase ferredoxin component: K3740_22565.
- 3-Methyl-cis,cis-hexadienedioate <=> 3-Methylmuconolactone (R09229, EC 5.5.1.1). Catalysed by muconate cycloisomerase: K3740_22660.
- 2-Carboxy-2,5-dihydro-5-oxofuran-2-acetate => 2-Oxo-2,3-dihydrofuran-5-acetate. 2-Carboxy-2,5-dihydro-5-oxofuran-2-acetate <=> 2-Oxo-2,3-dihydrofuran-5-acetate + CO2 (R03470, EC 4.1.1.44). Catalysed by 4-carboxymuconolactone decarboxylase: K3740_11930, K3740_13690.
- 3-(3-Hydroxyphenyl)propanoic acid => 3-(2,3-Dihydroxyphenyl)propanoate. 3-(3-Hydroxyphenyl)propanoic acid + Oxygen + NADH + H+ <=> 3-(2,3-Dihydroxyphenyl)propanoate + H2O + NAD+ (R06786, EC 1.14.13.127). Catalysed by 3-(3-hydroxy-phenyl)propionate hydroxylase: K3740_03105, K3740_03670.
- Phenylpropanoate => cis-3-(Carboxy-ethyl)-3,5-cyclo-hexadiene-1,2-diol. Phenylpropanoate + Oxygen + NADH + H+ <=> cis-3-(Carboxy-ethyl)-3,5-cyclo-hexadiene-1,2-diol + NAD+ (R06782, EC 1.14.12.19). Catalysed by 3-phenylpropionate/trans-cinnamate dioxygenase ferredoxin reductase component: K3740_16735.
- 1-Methylnaphthalene => cis-1,2-Dihydroxy-1,2-dihydro-8-methylnaphthalene. 1-Methylnaphthalene + Oxygen + NADH + H+ <=> cis-1,2-Dihydroxy-1,2-dihydro-8-methylnaphthalene + NAD+ (R06909, EC 1.14.12.12). Catalysed by naphthalene 1,2-dioxygenase ferredoxin component: K3740_22565.
- 1-Hydroxymethylnaphthalene => 1-Naphthaldehyde. 1-Hydroxymethylnaphthalene + NAD+ <=> 1-Naphthaldehyde + NADH + H+ (R06917, EC 1.1.1.1). Catalysed by S-(hydroxymethyl)glutathione dehydrogenase / alcohol dehydrogenase: K3740_14615, K3740_17105.
- (2-Naphthyl)methanol => 2-Naphthaldehyde. (2-Naphthyl)methanol + NAD+ <=> 2-Naphthaldehyde + NADH + H+ (R06927, EC 1.1.1.1). Catalysed by S-(hydroxymethyl)glutathione dehydrogenase / alcohol dehydrogenase: K3740_14615, K3740_17105.
- Nitrobenzene => Catechol. Nitrobenzene + Oxygen + NADH + H+ <=> Catechol + Nitrite + NAD+ (R07706, EC 1.14.12.23). Catalysed by naphthalene 1,2-dioxygenase ferredoxin component: K3740_22565.
- 2,4-Dinitrotoluene => 4-Methyl-5-nitrocatechol. 2,4-Dinitrotoluene + NADH + Oxygen + H+ <=> 4-Methyl-5-nitrocatechol + NAD+ + Nitrite (R09233, EC 1.14.12.24). Catalysed by naphthalene 1,2-dioxygenase ferredoxin component: K3740_22565.

Name of this pathway: Degradation of aromatic compounds - Ruegeria conchae
KEGG pathway rcon01220
Class: Pathway map
